One subsystem of SRR9219937.asm1 (Gibbons-Lab/2021_microbiome_course_data), a genome-scale metabolic model of an organism or community that the file does not name: 23 reactions and 32 genes.
The model file names no subsystems; reactions are grouped by the subsystem or pathway that their identifiers have in BiGG, VMH, KEGG or MetaCyc, so a group may be only a fragment of its pathway.

1. L 3 aminoisobutyrate transaminase
   L-Alanine + (S)-Methylmalonate semialdehyde <-> L-3-Amino-isobutanoate + Pyruvate  (cytosol)
   Genes: k141_16_3

2. 2-aceto-2-hydroxybutanoate synthase, EC 2.2.1.6
   2-Oxobutanoate + H+ + Pyruvate -> (S)-2-Aceto-2-hydroxybutanoate + CO2  (cytosol)
   Genes: k141_176_20 or k141_196_143 or k141_196_144 or k141_83_5 or (k141_176_20 and k141_196_144) or (k141_196_143 and k141_196_144) or (k141_196_144 and k141_38_55) or (k141_196_144 and k141_83_5) or (k141_83_5 and k141_83_6) or (k141_97_76 and k141_97_77)

3. Ketol-acid reductoisomerase (2-Acetolactate), EC 1.1.1.86
   (S)-2-Aceto-2-hydroxybutanoate + H+ + NADPH <-> (R)-2,3-Dihydroxy-3-methylpentanoate + NADP+  (cytosol)
   Genes: k141_83_11

4. Dihydroxy-acid dehydratase (2,3-dihydroxy-3-methylpentanoate), EC 4.2.1.9
   (R)-2,3-Dihydroxy-3-methylpentanoate -> (S)-3-Methyl-2-oxopentanoate + H2O  (cytosol)
   Genes: k141_232_55 or k141_83_8

5. Isoleucine transaminase, EC 2.6.1.42
   2-Oxoglutarate + L-Isoleucine <-> (S)-3-Methyl-2-oxopentanoate + L-Glutamate  (cytosol)
   Genes: k141_83_7 or k141_84_45

6. Leucine transaminase, EC 2.6.1.42, 2.6.1.6, 2.6.1.67
   2-Oxoglutarate + L-Leucine <-> 4-Methyl-2-oxopentanoate + L-Glutamate  (cytosol)
   Genes: k141_83_7 or k141_84_45

7. Leucine transaminase (irreversible), EC 2.6.1.42, 2.6.1.6, 2.6.1.67
   4-Methyl-2-oxopentanoate + L-Glutamate -> 2-Oxoglutarate + L-Leucine  (cytosol)
   Genes: k141_216_70 or k141_83_7

8. Valine transaminase, EC 2.6.1.42, 2.6.1.6
   2-Oxoglutarate + L-Valine <-> 3-Methyl-2-oxobutanoate + L-Glutamate  (cytosol)
   Genes: k141_83_7 or k141_84_45

9. 2-isopropylmalate synthase, EC 2.3.3.13
   3-Methyl-2-oxobutanoate + Acetyl-CoA + H2O -> 3-Carboxy-3-hydroxy-4-methylpentanoate + CoA + H+  (cytosol)
   Genes: k141_196_141

10. 2-isopropylmalate hydratase, EC 4.2.1.33
   2-Isopropylmaleate + H2O <-> 3-Carboxy-3-hydroxy-4-methylpentanoate  (cytosol)
   Genes: k141_196_138 or k141_196_139 or (k141_196_138 and k141_196_139)

11. Valine-pyruvate aminotransferase, EC 2.6.1.66
   3-Methyl-2-oxobutanoate + L-Alanine <-> Pyruvate + L-Valine  (cytosol)
   Genes: k141_14_13

12. Acetolactate synthase, EC 2.2.1.6
   H+ + 2 Pyruvate -> (S)-2-Acetolactate + CO2  (cytosol)
   Genes: k141_176_20 or k141_196_143 or k141_196_144 or k141_83_5 or k141_83_9 or (k141_196_143 and k141_196_144) or (k141_196_144 and k141_38_55) or (k141_196_144 and k141_83_5) or (k141_83_5 and k141_83_6) or (k141_97_76 and k141_97_77)

13. Ketol-acid reductoisomerase (2,3-dihydroxy-3-methylbutanoate), EC 1.1.1.383, 1.1.1.86
   (R)-2,3-Dihydroxy-3-methylbutanoate + NADP+ <-> (S)-2-Acetolactate + H+ + NADPH  (cytosol)
   Genes: k141_83_11

14. 3-hydroxyisobutyryl-CoA hydrolase, EC 3.1.2.4
   (S)-3-Hydroxyisobutyryl-CoA + H2O -> 3-Hydroxy-2-methylpropanoate + CoA + H+  (cytosol)
   Genes: k141_106_89

15. Dihydroxy-acid dehydratase (2,3-dihydroxy-3-methylbutanoate), EC 4.2.1.9
   (R)-2,3-Dihydroxy-3-methylbutanoate -> 3-Methyl-2-oxobutanoate + H2O  (cytosol)
   Genes: k141_232_55 or k141_83_8

16. IBHH
   2 methylbutyraldehyde + NADH <-> H+ + Isobutanol + NAD+  (cytosol)
   Genes: k141_135_26 or k141_14_31

17. 3-isopropylmalate dehydrogenase, EC 1.1.1.85
   3-Carboxy-2-hydroxy-4-methylpentanoate + NAD+ -> 3-Carboxy-4-methyl-2-oxopentanoate + H+ + NADH  (cytosol)
   Genes: k141_196_140 or k141_232_4 or k141_84_5

18. 2-Oxo-4-methyl-3-carboxypentanoate decarboxylation, EC 1.1.1.85
   3-Carboxy-4-methyl-2-oxopentanoate + H+ -> 4-Methyl-2-oxopentanoate + CO2  (cytosol)
   Genes: k141_196_140 or k141_84_5 (can also be spontaneous)

19. 3-isopropylmalate dehydratase, EC 4.2.1.33
   3-Carboxy-2-hydroxy-4-methylpentanoate <-> 2-Isopropylmaleate + H2O  (cytosol)
   Genes: k141_196_138 or k141_196_139 or (k141_196_138 and k141_196_139)

20. Isovaleryl CoA synthetase
   3-Methylbutanoic acid + ATP + CoA -> AMP + Isovaleryl-CoA + Diphosphate  (cytosol)
   Genes: k141_180_96

21. Methylmalonate semialdehyde dehydrogenase, EC 1.2.1.27
   2-Methyl-3-oxopropanoate + CoA + NAD+ -> CO2 + NADH + Propanoyl-CoA  (cytosol)
   Genes: k141_15_22 or k141_23_59

22. L-threonine deaminase, EC 4.3.1.19
   L-Threonine -> 2-Oxobutanoate + Ammonium  (cytosol)
   Genes: k141_141_48 or k141_196_143 or k141_196_144 or k141_217_55 or k141_232_18 or k141_83_9

23. Isoleucine biosynthesi step i
   2-Oxobutanoate + Hydroxy ethyl Thiamin diphosphate -> (S)-2-Aceto-2-hydroxybutanoate + Thiamine diphosphate  (cytosol)
   Genes: (k141_196_143 and k141_196_144) or (k141_83_5 and k141_83_6) or (k141_97_76 and k141_97_77)

Genes: k141_16_3, k141_106_89, k141_176_20, k141_196_143, k141_196_144, k141_83_5, k141_38_55, k141_83_6, k141_97_76, k141_97_77, k141_83_9, k141_232_55, k141_83_8, k141_135_26, k141_14_31, k141_83_7, k141_84_45, k141_196_140, k141_232_4, k141_84_5, k141_196_138, k141_196_139, k141_196_141, k141_180_96, k141_83_11, k141_216_70, k141_15_22, k141_23_59, k141_141_48, k141_217_55, k141_232_18, k141_14_13

Subsystem: Valine, leucine, and isoleucine metabolism